Thiamine metabolism in Enterococcus faecium UAA910
Subsystem of AGORA2 Enterococcus faecium UAA910, a genome-scale metabolic model of Enterococcus faecium UAA910, version 2.01. It holds 5 reactions and 6 genes.

1. hydroxymethylpyrimidine kinase (ATP), EC 2.7.1.49
   4-Amino-5-hydroxymethyl-2-methylpyrimidine + ATP → 4-Amino-2-methyl-5-phosphomethylpyrimidine + ADP + H+  (cytosol)
   Genes: SMO_RS15015

2. phosphomethylpyrimidine kinase, EC 2.7.4.7
   4-Amino-2-methyl-5-phosphomethylpyrimidine + ATP → 2-Methyl-4-amino-5-hydroxymethylpyrimidine diphosphate + ADP  (cytosol)
   Genes: 1157477.3.1126_18.peg

3. tRNA uracil 4-sulfurtransferase
   Adenylyl-[ThiS protein] + S-sulfanylcysteine-[IscS protein] + NADPH ⇌ AMP + HS-[IscS protein] + NADP+ + Thiocarboxy-[ThiS protein]  (cytosol)
   Genes: 1157477.3.1920_15.peg

4. thiazole phosphate synthesis
   ATP + L-cysteine + 1-deoxy-D-xylulose 5-phosphate + L-tyrosine → 4-Hydroxy-benzyl alcohol + 4-Methyl-5-(2-phosphoethyl)-thiazole + L-alanine + AMP + CO2 + H2O + H+ + Diphosphate  (cytosol)
   Genes: unknown genes and (SMO_RS07720 or SMO_RS11240) and unknown genes

5. Thiamin Pyrophosphokinase (Ec 2.7.6.2)
   ATP + Thiamin → AMP + H+ + Thiamine diphosphate  (cytosol)
   Genes: SMO_RS12345